# Metabolic pathways - Escherichia coli O6:K2:H1 CFT073 (UPEC) (part 3 of 9)
KEGG pathway ecc01100
Organism: Escherichia coli O6:K2:H1 CFT073 (UPEC) (Prokaryotes > Bacteria > Enterobacteria > Escherichia)
The steps and any description are KEGG's general ones. This genome's genes are matched to them by orthology.

Deoxyribonucleotide biosynthesis, ADP/GDP/CDP/UDP => dATP/dGTP/dCTP/dUTP (module M00053, complete in this genome):
(6) dCDP <=> dCTP. ATP + dCDP <=> ADP + dCTP (R02326, EC 2.7.4.6). Catalysed by nucleoside-diphosphate kinase: ndk.
(7) New starting compound: UDP <=> dUDP. dUDP + Thioredoxin disulfide + H2O <=> Thioredoxin + UDP (R02018, EC 1.17.4.1). Catalysed by ribonucleoside-diphosphate reductase alpha chain: nrdA, nrdE; ribonucleoside-diphosphate reductase beta chain: nrdB, nrdF.
(8) dUDP <=> dUTP. ATP + dUDP <=> ADP + dUTP (R02331, EC 2.7.4.6). Catalysed by nucleoside-diphosphate kinase: ndk.

Gluconeogenesis, oxaloacetate => fructose-6P (module M00003, complete in this genome):
(1) Oxaloacetate <=> Phosphoenolpyruvate. ATP + Oxaloacetate <=> ADP + Phosphoenolpyruvate + CO2 (R00341, EC 4.1.1.49). Catalysed by phosphoenolpyruvate carboxykinase (ATP): pckA (c4176).
(2) Phosphoenolpyruvate <=> 2-Phospho-D-glycerate. Reaction R00658 (eno), as in step 9 of module M00001.
(3) 2-Phospho-D-glycerate <=> 3-Phospho-D-glycerate. Reaction R01518 (gpmA, yibO, gpmB), as in step 8 of module M00001.
(4) 3-Phospho-D-glycerate <=> 3-Phospho-D-glyceroyl phosphate. Reaction R01512 (pgk), as in step 7 of module M00001.
(5) 3-Phospho-D-glyceroyl phosphate <=> D-Glyceraldehyde 3-phosphate. Reaction R01061 (c1843, gapA), as in step 6 of module M00001.
(6) D-Glyceraldehyde 3-phosphate <=> Glycerone phosphate. Reaction R01015 (tpiA), as in step 5 of module M00001.
(7) Glycerone phosphate + D-Glyceraldehyde 3-phosphate <=> D-Fructose 1,6-bisphosphate. Reaction R01068 (fba, c4483, c4484, c2623), as in step 4 of module M00001.
(8) D-Fructose 1,6-bisphosphate <=> D-Fructose 6-phosphate. D-Fructose 1,6-bisphosphate + H2O <=> D-Fructose 6-phosphate + Orthophosphate (R00762, EC 3.1.3.11). Catalysed by fructose-1,6-bisphosphatase II: glpX (c4877); fructose-1,6-bisphosphatase I: fbp (c5329).

Siroheme biosynthesis, glutamyl-tRNA => siroheme (module M00846, complete in this genome):
(1) L-Glutamyl-tRNA(Glu) <=> (S)-4-Amino-5-oxopentanoate. Reaction R04109 (hemA), as in step 2 of module M00121.
(2) (S)-4-Amino-5-oxopentanoate <=> 5-Aminolevulinate. Reaction R02272 (hemL), as in step 3 of module M00121.
(3) 5-Aminolevulinate <=> Porphobilinogen. Reaction R00036 (hemB), as in step 4 of module M00121.
(4) Porphobilinogen <=> Hydroxymethylbilane. Reaction R00084 (hemC), as in step 5 of module M00121.
(5) Hydroxymethylbilane <=> Uroporphyrinogen III. Reaction R03165 (hemD), as in step 6 of module M00121.
(6) Uroporphyrinogen III <=> Precorrin 2. 2 S-Adenosyl-L-methionine + Uroporphyrinogen III <=> 2 S-Adenosyl-L-homocysteine + Precorrin 2 (R03194, EC 2.1.1.107). Catalysed by uroporphyrin-III C-methyltransferase / precorrin-2 dehydrogenase / sirohydrochlorin ferrochelatase: cysG (c4144); uroporphyrin-III C-methyltransferase: hemX (c4722).
(7) Precorrin 2 <=> Sirohydrochlorin. Precorrin 2 + NAD+ <=> Sirohydrochlorin + NADH + H+ (R03947, EC 1.3.1.76). Catalysed by uroporphyrin-III C-methyltransferase / precorrin-2 dehydrogenase / sirohydrochlorin ferrochelatase: cysG.
(8) Sirohydrochlorin <=> Siroheme. Siroheme + 2 H+ <=> Fe2+ + Sirohydrochlorin (R02864, EC 4.99.1.4). Catalysed by uroporphyrin-III C-methyltransferase / precorrin-2 dehydrogenase / sirohydrochlorin ferrochelatase: cysG.

Ubiquinone biosynthesis, O2-independent, prokaryotes, chorismate (+ polyprenyl-PP) => ubiquinol (module M00989, complete in this genome):
(1) Chorismate <=> 4-Hydroxybenzoate. Reaction R01302 (ubiC), as in step 1 of module M00117.
(2) 4-Hydroxybenzoate + all-trans-Polyprenyl diphosphate <=> 4-Hydroxy-3-polyprenylbenzoate. Reaction R05000 (ubiA), as in step 2 of module M00117.
(3) 4-Hydroxy-3-polyprenylbenzoate <=> 2-Polyprenylphenol. Reaction R04985 (yigC, ubiX), as in step 3 of module M00117.
(4) 2-Polyprenylphenol <=> 2-Polyprenyl-6-hydroxyphenol. 2-Polyprenylphenol + Prephenate + Acceptor <=> 2-Polyprenyl-6-hydroxyphenol + Phenylpyruvate + CO2 + Reduced acceptor (R13439, EC 1.97.1.15). Catalysed by 2-(all-trans-polyprenyl)phenol 6-hydroxylase (prephenate) UbiU: yhbU (c3911); 2-(all-trans-polyprenyl)phenol 6-hydroxylase (prephenate) UbiV: yhbV (c3912).
(5) 2-Polyprenyl-6-hydroxyphenol <=> 2-Polyprenyl-6-methoxyphenol. Reaction R08769 (ubiG), as in step 5 of module M00117.
(6) 2-Polyprenyl-6-methoxyphenol <=> 2-Methoxy-6-all-trans-polyprenyl-1,4-benzoquinol. 2-Polyprenyl-6-methoxyphenol + Prephenate + Acceptor <=> 2-Methoxy-6-all-trans-polyprenyl-1,4-benzoquinol + Phenylpyruvate + CO2 + Reduced acceptor (R13440, EC 1.97.1.15). Catalysed by 2-(all-trans-polyprenyl)phenol 6-hydroxylase (prephenate) UbiU: yhbU; 2-(all-trans-polyprenyl)phenol 6-hydroxylase (prephenate) UbiV: yhbV.
(7) 2-Methoxy-6-all-trans-polyprenyl-1,4-benzoquinol <=> 5-Methoxy-2-methyl-3-(all-trans-polyprenyl)benzene-1,4-diol. Reaction R09737 (ubiE), as in step 7 of module M00117.
(8) 5-Methoxy-2-methyl-3-(all-trans-polyprenyl)benzene-1,4-diol <=> 3-Demethylubiquinol. 5-Methoxy-2-methyl-3-(all-trans-polyprenyl)benzene-1,4-diol + Prephenate + Acceptor <=> 3-Demethylubiquinol + Phenylpyruvate + CO2 + Reduced acceptor (R13441, EC 1.97.1.15). Catalysed by 2-(all-trans-polyprenyl)phenol 6-hydroxylase (prephenate) UbiU: yhbU; 2-(all-trans-polyprenyl)phenol 6-hydroxylase (prephenate) UbiV: yhbV.
(9) 3-Demethylubiquinol <=> Ubiquinol. Reaction R12657 (ubiG), as in step 9 of module M00117.

PreQ1 biosynthesis, GTP => 7-Aminomethyl-7-deazaguanine (module M00988, complete in this genome):
(1) GTP <=> Formamidopyrimidine nucleoside triphosphate. Reaction R00428 (folE), as in step 1 of module M00126.
(2) Formamidopyrimidine nucleoside triphosphate <=> 2,5-Diaminopyrimidine nucleoside triphosphate. Reaction R05046 (folE), as in step 2 of module M00126.
(3) 2,5-Diaminopyrimidine nucleoside triphosphate <=> 2,5-Diamino-6-(5'-triphosphoryl-3',4'-trihydroxy-2'-oxopentyl)-amino-4-oxopyrimidine. Reaction R05048 (folE), as in step 3 of module M00126.
(4) 2,5-Diamino-6-(5'-triphosphoryl-3',4'-trihydroxy-2'-oxopentyl)-amino-4-oxopyrimidine <=> 7,8-Dihydroneopterin 3'-triphosphate. Reaction R04639 (folE), as in step 4 of module M00126.
(5) 7,8-Dihydroneopterin 3'-triphosphate <=> 6-Carboxy-5,6,7,8-tetrahydropterin. 7,8-Dihydroneopterin 3'-triphosphate + H2O <=> 6-Carboxy-5,6,7,8-tetrahydropterin + Acetaldehyde + Triphosphate (R09959, EC 4.1.2.50). Catalysed by 6-pyruvoyltetrahydropterin/6-carboxytetrahydropterin synthase: ygcM (c3324).
(6) 6-Carboxy-5,6,7,8-tetrahydropterin <=> 7-Carboxy-7-carbaguanine. 6-Carboxy-5,6,7,8-tetrahydropterin <=> 7-Carboxy-7-carbaguanine + Ammonia (R10002, EC 4.3.99.3). Catalysed by 7-carboxy-7-deazaguanine synthase: ygcF (c3335).
(7) 7-Carboxy-7-carbaguanine <=> 7-Cyano-7-carbaguanine. 2 ATP + Ammonia + 7-Carboxy-7-carbaguanine <=> 2 AMP + 2 Diphosphate + 7-Cyano-7-carbaguanine (R09978, EC 6.3.4.20). Catalysed by 7-cyano-7-deazaguanine synthase: ybaX (c0560).
(8) 7-Cyano-7-carbaguanine <=> 7-Aminomethyl-7-carbaguanine. 7-Aminomethyl-7-carbaguanine + 2 NADP+ <=> 7-Cyano-7-carbaguanine + 2 NADPH + 2 H+ (R07605, EC 1.7.1.13). Catalysed by 7-cyano-7-deazaguanine reductase: yqcD (c3360).

Methylcitrate cycle (module M00982, complete in this genome):
(1) Oxaloacetate + Propanoyl-CoA <=> 2-Methylcitrate. 2-Methylcitrate + CoA <=> Propanoyl-CoA + Oxaloacetate + H2O (R00931, EC 2.3.3.5). Catalysed by 2-methylcitrate synthase: prpC.
(2) 2-Methylcitrate <=> 2-Methyl-trans-aconitate. Reaction R11263. No gene is listed for this step.
(3) 2-Methyl-trans-aconitate <=> (Z)-But-2-ene-1,2,3-tricarboxylate. Reaction R11264. No gene is listed for this step.
* Alternative to steps 2-3: 2-Methylcitrate <=> (Z)-But-2-ene-1,2,3-tricarboxylate. 2-Methylcitrate <=> (Z)-But-2-ene-1,2,3-tricarboxylate + H2O (R04424, EC 4.2.1.79). Catalysed by 2-methylcitrate dehydratase: prpD (c0453).
(4) (Z)-But-2-ene-1,2,3-tricarboxylate <=> (2S,3R)-3-Hydroxybutane-1,2,3-tricarboxylate. (2S,3R)-3-Hydroxybutane-1,2,3-tricarboxylate <=> (Z)-But-2-ene-1,2,3-tricarboxylate + H2O (R04425, EC 4.2.1.99). Catalysed by aconitate hydratase 2 / 2-methylisocitrate dehydratase: acnB; aconitate hydratase A / 2-methylisocitrate dehydratase: acnA.
(5) (2S,3R)-3-Hydroxybutane-1,2,3-tricarboxylate <=> Succinate. (2S,3R)-3-Hydroxybutane-1,2,3-tricarboxylate <=> Pyruvate + Succinate (R00409, EC 4.1.3.30). Catalysed by isocitrate/methylisocitrate lyase: aceA (c4972); methylisocitrate lyase: prpB (c0451).
(6) Succinate <=> Fumarate. Reaction R02164 (sdhA, sdhB, sdhC, sdhD, frdA, frdB, frdC, frdD), as in step 8 of module M00009.
(7) Fumarate <=> (S)-Malate. Reaction R01082 (ydhZ, fumA, fumB, fumC, yggD), as in step 9 of module M00009.
(8) (S)-Malate <=> Oxaloacetate. Reaction R00342 (mdh), as in step 10 of module M00009. Alternatively: Reaction R00361 (yojH), as in step 10 of module M00009.

Shikimate pathway, phosphoenolpyruvate + erythrose-4P => chorismate (module M00022, complete in this genome):
(1) Phosphoenolpyruvate + D-Erythrose 4-phosphate <=> 2-Dehydro-3-deoxy-D-arabino-heptonate 7-phosphate. Phosphoenolpyruvate + D-Erythrose 4-phosphate + H2O <=> 2-Dehydro-3-deoxy-D-arabino-heptonate 7-phosphate + Orthophosphate (R01826, EC 2.5.1.54). Catalysed by 3-deoxy-7-phosphoheptulonate synthase: aroG (c0830), c1220, aroH (c2100), aroF (c3122).
(2) 2-Dehydro-3-deoxy-D-arabino-heptonate 7-phosphate <=> 3-Dehydroquinate. 2-Dehydro-3-deoxy-D-arabino-heptonate 7-phosphate <=> 3-Dehydroquinate + Orthophosphate (R03083, EC 4.2.3.4). Catalysed by 3-dehydroquinate synthase: aroB (c4159).
(3) 3-Dehydroquinate <=> 3-Dehydroshikimate. 3-Dehydroquinate <=> 3-Dehydroshikimate + H2O (R03084, EC 4.2.1.10). Catalysed by 3-dehydroquinate dehydratase I: aroD (c2088).
(4) 3-Dehydroshikimate <=> Shikimate. Shikimate + NADP+ <=> 3-Dehydroshikimate + NADPH + H+ (R02413, EC 1.1.1.25, 1.1.1.282). Catalysed by shikimate dehydrogenase: aroE (c4042); quinate/shikimate dehydrogenase: ydiB (c2087).
(5) Shikimate <=> Shikimate 3-phosphate. ATP + Shikimate <=> ADP + Shikimate 3-phosphate (R02412, EC 2.7.1.71). Catalysed by shikimate kinase: aroL (c0495), aroK (c4160).
(6) Shikimate 3-phosphate <=> 5-O-(1-Carboxyvinyl)-3-phosphoshikimate. Phosphoenolpyruvate + Shikimate 3-phosphate <=> Orthophosphate + 5-O-(1-Carboxyvinyl)-3-phosphoshikimate (R03460, EC 2.5.1.19). Catalysed by 3-phosphoshikimate 1-carboxyvinyltransferase: aroA (c1046).
(7) 5-O-(1-Carboxyvinyl)-3-phosphoshikimate <=> Chorismate. 5-O-(1-Carboxyvinyl)-3-phosphoshikimate <=> Chorismate + Orthophosphate (R01714, EC 4.2.3.5). Catalysed by chorismate synthase: aroC (c2875).

Pyridoxal phosphate biosynthesis, erythrose-4P => pyridoxal-P (module M00124, complete in this genome):
(1) D-Erythrose 4-phosphate <=> 4-Phospho-D-erythronate. D-Erythrose 4-phosphate + NAD+ + H2O <=> 4-Phospho-D-erythronate + NADH + H+ (R01825, EC 1.2.1.72). Catalysed by D-erythrose 4-phosphate dehydrogenase: epd (c3505).
(2) 4-Phospho-D-erythronate <=> 2-Oxo-3-hydroxy-4-phosphobutanoate. 4-Phospho-D-erythronate + NAD+ <=> 2-Oxo-3-hydroxy-4-phosphobutanoate + NADH + H+ (R04210, EC 1.1.1.290). Catalysed by erythronate-4-phosphate dehydrogenase: pdxB (c2865).
(3) 2-Oxo-3-hydroxy-4-phosphobutanoate <=> O-Phospho-4-hydroxy-L-threonine. O-Phospho-4-hydroxy-L-threonine + 2-Oxoglutarate <=> 2-Oxo-3-hydroxy-4-phosphobutanoate + L-Glutamate (R05085, EC 2.6.1.52). Catalysed by phosphoserine aminotransferase: serC (c1045).
(4) O-Phospho-4-hydroxy-L-threonine <=> 2-Amino-3-oxo-4-phosphonooxybutyrate. O-Phospho-4-hydroxy-L-threonine + NAD+ <=> 2-Amino-3-oxo-4-phosphonooxybutyrate + NADH + H+ (R05681, EC 1.1.1.262). Catalysed by 4-hydroxythreonine-4-phosphate dehydrogenase: pdxA (c0065).
(5) 2-Amino-3-oxo-4-phosphonooxybutyrate <=> 3-Amino-2-oxopropyl phosphate. 2-Amino-3-oxo-4-phosphonooxybutyrate <=> 3-Amino-2-oxopropyl phosphate + CO2 (R07406, EC 1.1.1.262). Catalysed by 4-hydroxythreonine-4-phosphate dehydrogenase: pdxA.
(6) 3-Amino-2-oxopropyl phosphate <=> Pyridoxine phosphate. 3-Amino-2-oxopropyl phosphate + 1-Deoxy-D-xylulose 5-phosphate <=> Pyridoxine phosphate + Orthophosphate + 2 H2O (R05838, EC 2.6.99.2). Catalysed by pyridoxine 5-phosphate synthase: pdxJ (c3088).
(7) Pyridoxine phosphate <=> Pyridoxal phosphate. Pyridoxine phosphate + Oxygen <=> Hydrogen peroxide + Pyridoxal phosphate (R00278, EC 1.4.3.5). Catalysed by pyridoxamine 5'-phosphate oxidase: pdxH (c2030).

Lysine degradation, bacteria, L-lysine => succinate (module M00956, complete in this genome):
(1) L-Lysine <=> Cadaverine. L-Lysine <=> Cadaverine + CO2 (R00462, EC 4.1.1.18). Catalysed by lysine decarboxylase: ldcC (c0224), cadA (c5140).
(2) Cadaverine <=> 5-Aminopentanal. Cadaverine + 2-Oxoglutarate <=> 5-Aminopentanal + L-Glutamate (R12214, EC 2.6.1.82). Catalysed by putrescine aminotransferase: ygjG (c3828).
(3) 5-Aminopentanal <=> 5-Aminopentanoate. 5-Aminopentanal + NAD+ + H2O <=> 5-Aminopentanoate + NADH + H+ (R12215, EC 1.2.1.19). Catalysed by aminobutyraldehyde dehydrogenase: ydcW (c1869).
(4) 5-Aminopentanoate <=> 5-Oxopentanoate. 5-Aminopentanoate + 2-Oxoglutarate <=> 5-Oxopentanoate + L-Glutamate (R02274, EC 2.6.1.48). Catalysed by 4-aminobutyrate aminotransferase / (S)-3-amino-2-methylpropionate transaminase / 5-aminovalerate transaminase: gabT (c3210).
(5) 5-Oxopentanoate <=> Glutarate. 5-Oxopentanoate + NAD+ + H2O <=> Glutarate + NADH + H+ (R02401, EC 1.2.1.20). Catalysed by succinate-semialdehyde dehydrogenase / glutarate-semialdehyde dehydrogenase: gabD (c3209).
(6) Glutarate + 2-Oxoglutarate <=> (S)-2-Hydroxyglutarate + Succinate. Glutarate + 2-Oxoglutarate + Oxygen <=> (S)-2-Hydroxyglutarate + Succinate + CO2 (R12216, EC 1.14.11.64). Catalysed by glutarate dioxygenase: ygaT (c3207).
(7) (S)-2-Hydroxyglutarate <=> 2-Oxoglutarate. (S)-2-Hydroxyglutarate + Quinone <=> 2-Oxoglutarate + Hydroquinone (R12217, EC 1.1.5.13). Catalysed by (S)-2-hydroxyglutarate dehydrogenase: ygaF (c3208).

UDP-MurNAc biosynthesis, Fru-6P => UDP-MurNAc (module M00995, complete in this genome):
(1) D-Fructose 6-phosphate <=> D-Glucosamine 6-phosphate. L-Glutamine + D-Fructose 6-phosphate <=> L-Glutamate + D-Glucosamine 6-phosphate (R00768, EC 2.6.1.16). Catalysed by glutamine---fructose-6-phosphate transaminase (isomerizing): glmS (c4654).
(2) D-Glucosamine 6-phosphate <=> alpha-D-Glucosamine 1-phosphate. alpha-D-Glucosamine 1-phosphate <=> D-Glucosamine 6-phosphate (R02060, EC 5.4.2.10). Catalysed by phosphoglucosamine mutase: mrsA (c3932).
(3) alpha-D-Glucosamine 1-phosphate <=> N-Acetyl-alpha-D-glucosamine 1-phosphate. Acetyl-CoA + alpha-D-Glucosamine 1-phosphate <=> CoA + N-Acetyl-alpha-D-glucosamine 1-phosphate (R05332, EC 2.3.1.157). Catalysed by bifunctional UDP-N-acetylglucosamine pyrophosphorylase / glucosamine-1-phosphate N-acetyltransferase: glmU (c4655).
(4) N-Acetyl-alpha-D-glucosamine 1-phosphate <=> UDP-N-acetyl-alpha-D-glucosamine. UTP + N-Acetyl-alpha-D-glucosamine 1-phosphate <=> Diphosphate + UDP-N-acetyl-alpha-D-glucosamine (R00416, EC 2.7.7.23). Catalysed by bifunctional UDP-N-acetylglucosamine pyrophosphorylase / glucosamine-1-phosphate N-acetyltransferase: glmU.
(5) UDP-N-acetyl-alpha-D-glucosamine <=> UDP-N-acetyl-3-(1-carboxyvinyl)-D-glucosamine. Phosphoenolpyruvate + UDP-N-acetyl-alpha-D-glucosamine <=> UDP-N-acetyl-3-(1-carboxyvinyl)-D-glucosamine + Orthophosphate (R00660, EC 2.5.1.7). Catalysed by UDP-N-acetylglucosamine 1-carboxyvinyltransferase: murA (c3947).
(6) UDP-N-acetyl-3-(1-carboxyvinyl)-D-glucosamine <=> UDP-N-acetylmuramate. UDP-N-acetylmuramate + NAD+ <=> UDP-N-acetyl-3-(1-carboxyvinyl)-D-glucosamine + NADH + H+ (R03191, EC 1.3.1.98). Catalysed by UDP-N-acetylmuramate dehydrogenase: murB (c4931). Alternatively: UDP-N-acetylmuramate + NADP+ <=> UDP-N-acetyl-3-(1-carboxyvinyl)-D-glucosamine + NADPH + H+ (R03192, EC 1.3.1.98). Catalysed by UDP-N-acetylmuramate dehydrogenase: murB.

De novo pyrimidine biosynthesis, glutamine (+ PRPP) => UMP (module M00051, complete in this genome):
(1) L-Glutamine <=> Carbamoyl phosphate. 2 ATP + L-Glutamine + HCO3- + H2O <=> 2 ADP + Orthophosphate + L-Glutamate + Carbamoyl phosphate (R00575, EC 6.3.5.5). Catalysed by carbamoyl-phosphate synthase large subunit: carB (c0041); carbamoyl-phosphate synthase small subunit: carA (c0040).
(2) Carbamoyl phosphate <=> N-Carbamoyl-L-aspartate. Carbamoyl phosphate + L-Aspartate <=> Orthophosphate + N-Carbamoyl-L-aspartate (R01397, EC 2.1.3.2). Catalysed by aspartate carbamoyltransferase catalytic subunit: pyrB (c5345); aspartate carbamoyltransferase regulatory subunit: pyrI (c5344).
(3) N-Carbamoyl-L-aspartate <=> (S)-Dihydroorotate. (S)-Dihydroorotate + H2O <=> N-Carbamoyl-L-aspartate (R01993, EC 3.5.2.3). Catalysed by dihydroorotase: pyrC (c1329).
(4) (S)-Dihydroorotate <=> Orotate. (S)-Dihydroorotate + Quinone <=> Orotate + Hydroquinone (R01868, EC 1.3.5.2). Catalysed by dihydroorotate dehydrogenase: pyrD (c1081).
(5) Orotate + 5-Phospho-alpha-D-ribose 1-diphosphate <=> Orotidine 5'-phosphate. Orotidine 5'-phosphate + Diphosphate <=> Orotate + 5-Phospho-alpha-D-ribose 1-diphosphate (R01870, EC 2.4.2.10). Catalysed by orotate phosphoribosyltransferase: pyrE (c4466).
(6) Orotidine 5'-phosphate <=> UMP. Orotidine 5'-phosphate <=> UMP + CO2 (R00965, EC 4.1.1.23). Catalysed by orotidine-5'-phosphate decarboxylase: pyrF (c1750).

Glyoxylate cycle (module M00012, complete in this genome):
(1) Acetyl-CoA + Oxaloacetate <=> Citrate. Reaction R00351 (gltA, prpC), as in step 1 of module M00009.
(2) Citrate <=> cis-Aconitate. Reaction R01325 (acnB, acnA), as in step 2 of module M00009.
(3) cis-Aconitate <=> Isocitrate. Reaction R01900 (acnB, acnA), as in step 2 of module M00009.
(4) Isocitrate <=> Glyoxylate. Isocitrate <=> Succinate + Glyoxylate (R00479, EC 4.1.3.1). Catalysed by isocitrate/methylisocitrate lyase: aceA.
(5) Acetyl-CoA + Glyoxylate <=> (S)-Malate. (S)-Malate + CoA <=> Acetyl-CoA + H2O + Glyoxylate (R00472, EC 2.3.3.9). Catalysed by malate synthase: glcB (c3705), aceB (c4971).
(6) (S)-Malate <=> Oxaloacetate. Reaction R00342 (mdh), as in step 10 of module M00009.

Und-P-alpha-L-Ara4N biosynthesis, UDP-Glc => UDP-L-Ara4FN => Und-P-alpha-L-Ara4N (module M00761, complete in this genome):
(1) UDP-glucose <=> UDP-glucuronate. UDP-glucose + H2O + 2 NAD+ <=> UDP-glucuronate + 2 NADH + 2 H+ (R00286, EC 1.1.1.22). Catalysed by UDPglucose 6-dehydrogenase: ugd (c2555).
(2) UDP-glucuronate <=> UDP-L-Ara4O. UDP-glucuronate + NAD+ <=> UDP-L-Ara4O + CO2 + NADH + H+ (R07658, EC 1.1.1.305). Catalysed by UDP-4-amino-4-deoxy-L-arabinose formyltransferase / UDP-glucuronic acid dehydrogenase (UDP-4-keto-hexauronic acid decarboxylating): yfbG (c2797).
(3) UDP-L-Ara4O <=> UDP-L-Ara4N. UDP-L-Ara4O + L-Glutamate <=> UDP-L-Ara4N + 2-Oxoglutarate (R07659, EC 2.6.1.87). Catalysed by UDP-4-amino-4-deoxy-L-arabinose-oxoglutarate aminotransferase: yfbE (c2795).
(4) UDP-L-Ara4N <=> UDP-L-Ara4FN. 10-Formyltetrahydrofolate + UDP-L-Ara4N <=> Tetrahydrofolate + UDP-L-Ara4FN (R07660, EC 2.1.2.13). Catalysed by UDP-4-amino-4-deoxy-L-arabinose formyltransferase / UDP-glucuronic acid dehydrogenase (UDP-4-keto-hexauronic acid decarboxylating): yfbG.
(5) UDP-L-Ara4FN <=> Undecaprenyl phosphate alpha-L-Ara4FN. UDP-L-Ara4FN + di-trans,poly-cis-Undecaprenyl phosphate <=> Undecaprenyl phosphate alpha-L-Ara4FN + UDP (R07661, EC 2.4.2.53). Catalysed by undecaprenyl-phosphate 4-deoxy-4-formamido-L-arabinose transferase: c2796.
(6) Undecaprenyl phosphate alpha-L-Ara4FN <=> Undecaprenyl phosphate alpha-L-Ara4N. Undecaprenyl phosphate alpha-L-Ara4FN + H2O <=> Undecaprenyl phosphate alpha-L-Ara4N + Formate (R07662, EC 3.5.1.-). Catalysed by undecaprenyl phosphate-alpha-L-ara4FN deformylase: yfbH (c2798).

Pyrimidine deoxyribonucleotide biosynthesis, UDP => dTTP (module M00938, complete in this genome):
(1) UDP <=> dUDP. Reaction R02018 (nrdA, nrdE, nrdB, nrdF), as in step 7 of module M00053.
(2) dUDP <=> dUTP. Reaction R02331 (ndk), as in step 8 of module M00053.
(3) dUTP <=> dUMP. dUTP + H2O <=> dUMP + Diphosphate (R02100, EC 3.6.1.23). Catalysed by dUTP diphosphatase: dut (c4464).
(4) dUMP <=> dTMP. dUMP + 5,10-Methylenetetrahydrofolate <=> Dihydrofolate + dTMP (R02101, EC 2.1.1.45). Catalysed by thymidylate synthase: thyA (c3422).
(5) dTMP <=> dTDP. ATP + dTMP <=> ADP + dTDP (R02094, EC 2.7.4.9). Catalysed by dTMP kinase: tmk (c1370).
(6) dTDP <=> dTTP. ATP + dTDP <=> ADP + dTTP (R02093, EC 2.7.4.6). Catalysed by nucleoside-diphosphate kinase: ndk.

Adenine ribonucleotide degradation, AMP => Urate (module M00958, complete in this genome):
(1) AMP <=> IMP. Reaction R00181. No gene is listed for this step.
(2) IMP <=> Inosine. IMP + H2O <=> Inosine + Orthophosphate (R01126, EC 3.1.3.5, 3.1.3.-). Catalysed by 5'-nucleotidase: nagD (c0750); 5'/3'-nucleotidase: surE (c3311); 5'-nucleotidase / UDP-sugar diphosphatase: ushA (c0600); GMP/IMP 5'-nucleotidase: yrfG (c4170).
(3) From the substrate of step 1: AMP <=> Adenosine. AMP + H2O <=> Adenosine + Orthophosphate (R00183, EC 3.1.3.5). Catalysed by 5'-nucleotidase: nagD; 5'/3'-nucleotidase: surE; 5'-nucleotidase / UDP-sugar diphosphatase: ushA.
(4) Adenosine <=> Inosine. Adenosine + H2O <=> Inosine + Ammonia (R01560, EC 3.5.4.4). Catalysed by adenosine deaminase: add (c2015); purine-nucleoside/S-methyl-5'-thioadenosine phosphorylase / adenosine deaminase: yfiH (c3115).
(5) Inosine <=> Hypoxanthine. Inosine + Orthophosphate <=> Hypoxanthine + alpha-D-Ribose 1-phosphate (R01863, EC 2.4.2.1). Catalysed by purine-nucleoside phosphorylase: xapA (c2940); purine-nucleoside phosphorylase: deoD (c5468); purine-nucleoside/S-methyl-5'-thioadenosine phosphorylase / adenosine deaminase: yfiH; purine/pyrimidine-nucleoside phosphorylase: yaiE (c0499).
(6) Hypoxanthine <=> Xanthine. Hypoxanthine + NAD+ + H2O <=> Xanthine + NADH + H+ (R01768, EC 1.17.1.4). Catalysed by xanthine dehydrogenase molybdenum-binding subunit: c3444; xanthine dehydrogenase FAD-binding subunit: ygeT (c3445); xanthine dehydrogenase iron-sulfur-binding subunit: c3446.
(7) Xanthine <=> Urate. Xanthine + NAD+ + H2O <=> Urate + NADH + H+ (R02103, EC 1.17.1.4). Catalysed by xanthine dehydrogenase molybdenum-binding subunit: c3444; xanthine dehydrogenase FAD-binding subunit: ygeT; xanthine dehydrogenase iron-sulfur-binding subunit: c3446.

Ornithine biosynthesis, glutamate => ornithine (module M00028, complete in this genome):
(1) L-Glutamate <=> N-Acetyl-L-glutamate. Acetyl-CoA + L-Glutamate <=> CoA + N-Acetyl-L-glutamate (R00259, EC 2.3.1.1). Catalysed by amino-acid N-acetyltransferase: argA (c3412).
(2) N-Acetyl-L-glutamate <=> N-Acetyl-L-glutamate 5-phosphate. ATP + N-Acetyl-L-glutamate <=> ADP + N-Acetyl-L-glutamate 5-phosphate (R02649, EC 2.7.2.8). Catalysed by acetylglutamate kinase: argB (c4918).
(3) N-Acetyl-L-glutamate 5-phosphate <=> N-Acetyl-L-glutamate 5-semialdehyde. N-Acetyl-L-glutamate 5-semialdehyde + Orthophosphate + NADP+ <=> N-Acetyl-L-glutamate 5-phosphate + NADPH + H+ (R03443, EC 1.2.1.38). Catalysed by N-acetyl-gamma-glutamyl-phosphate reductase: argC (c4917).
(4) N-Acetyl-L-glutamate 5-semialdehyde <=> N-Acetylornithine. N-Acetylornithine + 2-Oxoglutarate <=> N-Acetyl-L-glutamate 5-semialdehyde + L-Glutamate (R02283, EC 2.6.1.11). Catalysed by acetylornithine/N-succinyldiaminopimelate aminotransferase: argD.
(5) N-Acetylornithine <=> L-Ornithine. N-Acetylornithine + H2O <=> Acetate + L-Ornithine (R00669, EC 3.5.1.16). Catalysed by acetylornithine deacetylase: argE (c4916).

Guanine ribonucleotide biosynthesis, IMP => GDP,GTP (module M00050, complete in this genome):
(1) IMP <=> Xanthosine 5'-phosphate. IMP + NAD+ + H2O <=> Xanthosine 5'-phosphate + NADH + H+ (R01130, EC 1.1.1.205). Catalysed by IMP dehydrogenase: guaB (c3027).
(2) Xanthosine 5'-phosphate <=> GMP. ATP + Xanthosine 5'-phosphate + Ammonia <=> AMP + Diphosphate + GMP (R01230, EC 6.3.5.2). Catalysed by GMP synthase (glutamine-hydrolysing): guaA (c3026). Alternatively: ATP + Xanthosine 5'-phosphate + L-Glutamine + H2O <=> AMP + Diphosphate + GMP + L-Glutamate (R01231, EC 6.3.5.2). Catalysed by GMP synthase (glutamine-hydrolysing): guaA.
(3) GMP <=> GDP. ATP + GMP <=> ADP + GDP (R00332, EC 2.7.4.8). Catalysed by guanylate kinase: gmk (c4473).
(4) GDP <=> GTP. ATP + GDP <=> ADP + GTP (R00330, EC 2.7.4.6). Catalysed by nucleoside-diphosphate kinase: ndk.

Pyrimidine ribonucleotide biosynthesis, UMP => UDP/UTP,CDP/CTP (module M00052, complete in this genome):
(1) UMP <=> UDP. ATP + UMP <=> ADP + UDP (R00158, EC 2.7.4.22). Catalysed by uridylate kinase: pyrH (c0207).
(2) UDP <=> UTP. ATP + UDP <=> ADP + UTP (R00156, EC 2.7.4.6). Catalysed by nucleoside-diphosphate kinase: ndk.
(3) UTP <=> CTP. ATP + UTP + Ammonia <=> ADP + Orthophosphate + CTP (R00571, EC 6.3.4.2). Catalysed by CTP synthase: pyrG (c3345). Alternatively: ATP + UTP + L-Glutamine + H2O <=> ADP + Orthophosphate + CTP + L-Glutamate (R00573, EC 6.3.4.2). Catalysed by CTP synthase: pyrG.
(4) CTP <=> CDP. ATP + CDP <=> ADP + CTP (R00570, EC 2.7.4.6). Catalysed by nucleoside-diphosphate kinase: ndk.

Glucuronate degradation, glucuronate => pyruvate + glyceraldehyde-3P (module M00061, complete in this genome):
(1) D-Glucuronate <=> D-Fructuronate (R01482, EC 5.3.1.12). Catalysed by glucuronate isomerase: uxaC (c3850).
(2) D-Fructuronate <=> D-Mannonate. D-Mannonate + NAD+ <=> D-Fructuronate + NADH + H+ (R02454, EC 1.1.1.57). Catalysed by fructuronate reductase: c1968, uxuB (c5403).
(3) D-Mannonate <=> 2-Dehydro-3-deoxy-D-gluconate. D-Mannonate <=> 2-Dehydro-3-deoxy-D-gluconate + H2O (R05606, EC 4.2.1.8). Catalysed by mannonate dehydratase: uxuA (c5402); mannonate dehydratase: rspA (c1971), c4920.
(4) 2-Dehydro-3-deoxy-D-gluconate <=> 2-Dehydro-3-deoxy-6-phospho-D-gluconate. ATP + 2-Dehydro-3-deoxy-D-gluconate <=> ADP + 2-Dehydro-3-deoxy-6-phospho-D-gluconate (R01541, EC 2.7.1.45). Catalysed by 2-dehydro-3-deoxygluconokinase: kdgK (c4337).
(5) 2-Dehydro-3-deoxy-6-phospho-D-gluconate <=> Pyruvate + D-Glyceraldehyde 3-phosphate. 2-Dehydro-3-deoxy-6-phospho-D-gluconate <=> D-Glyceraldehyde 3-phosphate + Pyruvate (R05605, EC 4.1.2.14). Catalysed by 2-dehydro-3-deoxyphosphogluconate aldolase / (4S)-4-hydroxy-2-oxoglutarate aldolase: eda (c2263).

ADP-LDmanHep biosynthesis, sedoheptulose-7P => ADP-LDmanHep (module M00064, complete in this genome):
(1) Sedoheptulose 7-phosphate <=> D-glycero-beta-D-manno-Heptose 7-phosphate (R05645, EC 5.3.1.28). Catalysed by D-sedoheptulose 7-phosphate isomerase: gmhA (c0372).
(2) D-glycero-beta-D-manno-Heptose 7-phosphate <=> D-glycero-beta-D-manno-Heptose 1,7-bisphosphate. ATP + D-glycero-beta-D-manno-Heptose 7-phosphate <=> ADP + D-glycero-beta-D-manno-Heptose 1,7-bisphosphate (R05646, EC 2.7.1.167). Catalysed by D-beta-D-heptose 7-phosphate kinase / D-beta-D-heptose 1-phosphate adenosyltransferase: c3800.
(3) D-glycero-beta-D-manno-Heptose 1,7-bisphosphate <=> D-glycero-beta-D-manno-Heptose 1-phosphate. D-glycero-beta-D-manno-Heptose 1,7-bisphosphate + H2O <=> D-glycero-beta-D-manno-Heptose 1-phosphate + Orthophosphate (R05647, EC 3.1.3.82). Catalysed by D-glycero-D-manno-heptose 1,7-bisphosphate phosphatase: yaeD (c0241).
(4) D-glycero-beta-D-manno-Heptose 1-phosphate <=> ADP-D-glycero-beta-D-manno-heptose. ATP + D-glycero-beta-D-manno-Heptose 1-phosphate <=> Diphosphate + ADP-D-glycero-beta-D-manno-heptose (R05644, EC 2.7.7.70). Catalysed by D-beta-D-heptose 7-phosphate kinase / D-beta-D-heptose 1-phosphate adenosyltransferase: c3800.
(5) ADP-D-glycero-beta-D-manno-heptose <=> ADP-L-glycero-beta-D-manno-heptose (R05176, EC 5.1.3.20). Catalysed by ADP-L-glycero-D-manno-heptose 6-epimerase: rfaD (c4445).

NAD biosynthesis, aspartate => quinolinate => NAD (module M00115, complete in this genome):
(1) L-Aspartate <=> Iminoaspartate. L-Aspartate + Oxygen <=> Iminoaspartate + Hydrogen peroxide (R00481, EC 1.4.3.16). Catalysed by L-aspartate oxidase: nadB (c3098).
(2) Iminoaspartate <=> Quinolinate. Quinolinate + 2 H2O + Orthophosphate <=> Iminoaspartate + Glycerone phosphate (R04292, EC 2.5.1.72). Catalysed by quinolinate synthase: nadA (c0825).
(3) Quinolinate <=> Nicotinate D-ribonucleotide. Nicotinate D-ribonucleotide + Diphosphate + CO2 <=> Quinolinate + 5-Phospho-alpha-D-ribose 1-diphosphate (R03348, EC 2.4.2.19). Catalysed by nicotinate-nucleotide pyrophosphorylase (carboxylating): nadC (c0128).
(4) Nicotinate D-ribonucleotide <=> Deamino-NAD+. ATP + Nicotinate D-ribonucleotide <=> Diphosphate + Deamino-NAD+ (R03005, EC 2.7.7.1, 2.7.7.18). Catalysed by nicotinate-nucleotide adenylyltransferase: ybeN (c0730); HTH-type transcriptional regulator, transcriptional repressor of NAD biosynthesis genes: c5030, nadR (c5475).
(5) Deamino-NAD+ <=> NAD+. ATP + Deamino-NAD+ + Ammonia <=> AMP + Diphosphate + NAD+ (R00189, EC 6.3.1.5). Catalysed by NAD+ synthase: nadE (c2139).

Pantothenate biosynthesis, valine/L-aspartate => pantothenate (module M00119, complete in this genome):
(1) L-Valine <=> 3-Methyl-2-oxobutanoic acid. Reaction R01214 (ilvE), as in step 5 of module M00019.
(2) 3-Methyl-2-oxobutanoic acid <=> 2-Dehydropantoate. 5,10-Methylenetetrahydrofolate + 3-Methyl-2-oxobutanoic acid + H2O <=> Tetrahydrofolate + 2-Dehydropantoate (R01226, EC 2.1.2.11). Catalysed by 3-methyl-2-oxobutanoate hydroxymethyltransferase: panB (c0165).
(3) 2-Dehydropantoate <=> (R)-Pantoate. (R)-Pantoate + NADP+ <=> 2-Dehydropantoate + NADPH + H+ (R02472, EC 1.1.1.169). Catalysed by 2-dehydropantoate 2-reductase: apbA (c0536).
(4) New starting compound: L-Aspartate <=> beta-Alanine. L-Aspartate <=> beta-Alanine + CO2 (R00489, EC 4.1.1.11, 4.1.1.15). Catalysed by aspartate 1-decarboxylase: panD (c0160); glutamate decarboxylase: gadB (c1922), gadA (c4328).
(5) (R)-Pantoate + beta-Alanine <=> Pantothenate. ATP + (R)-Pantoate + beta-Alanine <=> AMP + Diphosphate + Pantothenate (R02473, EC 6.3.2.1). Catalysed by pantoate--beta-alanine ligase: panC (c0164).

Coenzyme A biosynthesis, pantothenate => CoA (module M00120, complete in this genome):
(1) Pantothenate <=> D-4'-Phosphopantothenate. ATP + Pantothenate <=> ADP + D-4'-Phosphopantothenate (R03018, EC 2.7.1.33). Catalysed by type I pantothenate kinase: coaA (c4933).
(2) D-4'-Phosphopantothenate <=> (R)-4'-Phosphopantothenoyl-L-cysteine. CTP + D-4'-Phosphopantothenate + L-Cysteine <=> CMP + Diphosphate + (R)-4'-Phosphopantothenoyl-L-cysteine (R04231, EC 6.3.2.5). Catalysed by phosphopantothenoylcysteine decarboxylase / phosphopantothenate---cysteine ligase: dfp (c4463).
(3) (R)-4'-Phosphopantothenoyl-L-cysteine <=> Pantetheine 4'-phosphate. (R)-4'-Phosphopantothenoyl-L-cysteine <=> Pantetheine 4'-phosphate + CO2 (R03269, EC 4.1.1.36). Catalysed by phosphopantothenoylcysteine decarboxylase / phosphopantothenate---cysteine ligase: dfp.
(4) Pantetheine 4'-phosphate <=> Dephospho-CoA. ATP + Pantetheine 4'-phosphate <=> Diphosphate + Dephospho-CoA (R03035, EC 2.7.7.3). Catalysed by pantetheine-phosphate adenylyltransferase: kdtB (c4458).
(5) Dephospho-CoA <=> CoA. ATP + Dephospho-CoA <=> ADP + CoA (R00130, EC 2.7.1.24). Catalysed by dephospho-CoA kinase: yacE (c0123).

Biotin biosynthesis, pimeloyl-ACP/CoA => biotin (module M00123, complete in this genome):
(1) Pimeloyl-[acyl-carrier protein] <=> 8-Amino-7-oxononanoate. Pimeloyl-[acyl-carrier protein] + L-Alanine <=> 8-Amino-7-oxononanoate + Acyl-carrier protein + CO2 (R10124, EC 2.3.1.47). Catalysed by 8-amino-7-oxononanoate synthase: bioF (c0856).
(2) New starting compound: Pimeloyl-CoA <=> 8-Amino-7-oxononanoate. Pimeloyl-CoA + L-Alanine <=> 8-Amino-7-oxononanoate + CoA + CO2 (R03210, EC 2.3.1.47). Catalysed by 8-amino-7-oxononanoate synthase: bioF.
(3) 8-Amino-7-oxononanoate <=> 7,8-Diaminononanoate. S-Adenosyl-L-methionine + 8-Amino-7-oxononanoate <=> S-Adenosyl-4-methylthio-2-oxobutanoate + 7,8-Diaminononanoate (R03231, EC 2.6.1.62). Catalysed by adenosylmethionine---8-amino-7-oxononanoate aminotransferase: bioA (c0853).
